Primary bile acid biosynthesis in Prevotella sp. CAG:891 (metagenomic species pangenome msp_0475)
Subsystem of Gut microbiome atlas model msp_0475, a genome-scale metabolic model of Prevotella sp. CAG:891 (metagenomic species pangenome msp_0475). It holds 4 reactions.
The model file names no subsystems; reactions are grouped by the subsystem or pathway that their identifiers have in BiGG, VMH, KEGG or MetaCyc, so a group may be only a fragment of its pathway.

reaction | equation | compartment | EC | gene rule | PMID
3alpha,7alpha-Dihydroxy-5beta-cholestane:NAD+ oxidoreductase | NADH + H+ + 7alpha-Hydroxy-5beta-cholestan-3-one -> NAD + 5beta-Cholestane-3alpha,7alpha-diol | cytosol | 1.1.1.50, 1.1.1.53 | - | -
3alpha,7alpha-Dihydroxy-5beta-cholestane:NADP+ oxidoreductase | NADPH + H+ + 7alpha-Hydroxy-5beta-cholestan-3-one -> NADP + 5beta-Cholestane-3alpha,7alpha-diol | cytosol | 1.1.1.50, 1.1.1.53 | - | -
3alpha,7alpha,12alpha-Trihydroxy-5beta-cholestane:NAD+ | NADH + H+ + 7alpha,12alpha-Dihydroxy-5beta-cholestan-3-one -> NAD + 3alpha,7alpha,12alpha-Trihydroxycoprostane | cytosol | 1.1.1.50, 1.1.1.53 | - | -
3alpha,7alpha,12alpha-Trihydroxy-5beta-cholestane:NADP+ | NADPH + H+ + 7alpha,12alpha-Dihydroxy-5beta-cholestan-3-one -> NADP + 3alpha,7alpha,12alpha-Trihydroxycoprostane | cytosol | 1.1.1.50, 1.1.1.53 | - | -